Biosynthesis of cofactors - Rouxiella chamberiensis (part 1 of 2)
KEGG pathway rcb01240
Organism: Rouxiella chamberiensis (Prokaryotes > Bacteria > Enterobacteria > Rouxiella)
The steps and any description are KEGG's general ones. This genome's genes are matched to them by orthology.
Class: Pathway map

Ubiquinone biosynthesis, prokaryotes, chorismate (+ polyprenyl-PP) => ubiquinol (module M00117, complete in this genome):
Step 1: Chorismate <=> 4-Hydroxybenzoate. 4-Hydroxybenzoate + Pyruvate <=> Chorismate (R01302, EC 4.1.3.40). Catalysed by chorismate lyase: ubiC (O1V66_15680).
Step 2: 4-Hydroxybenzoate + all-trans-Polyprenyl diphosphate => 4-Hydroxy-3-polyprenylbenzoate. all-trans-Polyprenyl diphosphate + 4-Hydroxybenzoate <=> 4-Hydroxy-3-polyprenylbenzoate + Diphosphate (R05000, EC 2.5.1.39). Catalysed by 4-hydroxybenzoate polyprenyltransferase: ubiA (O1V66_15675).
Step 3: 4-Hydroxy-3-polyprenylbenzoate => 2-Polyprenylphenol. 2-Polyprenylphenol + CO2 <=> 4-Hydroxy-3-polyprenylbenzoate (R04985, EC 4.1.1.98). Catalysed by 4-hydroxy-3-polyprenylbenzoate decarboxylase: ubiD (O1V66_15995); flavin prenyltransferase: O1V66_02035.
Step 4: 2-Polyprenylphenol => 2-Polyprenyl-6-hydroxyphenol. 2-Polyprenylphenol + NADPH + H+ + Oxygen <=> 2-Polyprenyl-6-hydroxyphenol + NADP+ + H2O (R08768, EC 1.14.13.240). Catalysed by 2-polyprenylphenol 6-hydroxylase: ubiI (O1V66_20850).
Step 5: 2-Polyprenyl-6-hydroxyphenol => 2-Polyprenyl-6-methoxyphenol. 2-Polyprenyl-6-hydroxyphenol + S-Adenosyl-L-methionine <=> 2-Polyprenyl-6-methoxyphenol + S-Adenosyl-L-homocysteine (R08769, EC 2.1.1.222). Catalysed by 2-polyprenyl-6-hydroxyphenyl methylase / 3-demethylubiquinone-9 3-methyltransferase: ubiG (O1V66_02260).
Step 6: 2-Polyprenyl-6-methoxyphenol => 2-Methoxy-6-all-trans-polyprenyl-1,4-benzoquinol. 2-Polyprenyl-6-methoxyphenol + Oxygen <=> 2-Methoxy-6-all-trans-polyprenyl-1,4-benzoquinol + H2O (R12658, EC 1.14.13.-). Catalysed by 2-octaprenyl-6-methoxyphenol hydroxylase: ubiH (O1V66_20845).
Step 7: 2-Methoxy-6-all-trans-polyprenyl-1,4-benzoquinol => 5-Methoxy-2-methyl-3-(all-trans-polyprenyl)benzene-1,4-diol. S-Adenosyl-L-methionine + 2-Methoxy-6-all-trans-polyprenyl-1,4-benzoquinol <=> S-Adenosyl-L-homocysteine + 5-Methoxy-2-methyl-3-(all-trans-polyprenyl)benzene-1,4-diol (R09737, EC 2.1.1.201). Catalysed by demethylmenaquinone methyltransferase / 2-methoxy-6-polyprenyl-1,4-benzoquinol methylase: ubiE (O1V66_16040).
Step 8: 5-Methoxy-2-methyl-3-(all-trans-polyprenyl)benzene-1,4-diol => 3-Demethylubiquinol. 5-Methoxy-2-methyl-3-(all-trans-polyprenyl)benzene-1,4-diol + Reduced acceptor + Oxygen <=> 3-Demethylubiquinol + Acceptor + H2O (R12067, EC 1.14.99.60). Catalysed by 3-demethoxyubiquinol 3-hydroxylase: ubiF (O1V66_12350).
Step 9: 3-Demethylubiquinol => Ubiquinol. S-Adenosyl-L-methionine + 3-Demethylubiquinol <=> S-Adenosyl-L-homocysteine + Ubiquinol (R12657, EC 2.1.1.64). Catalysed by 2-polyprenyl-6-hydroxyphenyl methylase / 3-demethylubiquinone-9 3-methyltransferase: ubiG.

Ubiquinone biosynthesis, O2-independent, prokaryotes, chorismate (+ polyprenyl-PP) => ubiquinol (module M00989, complete in this genome):
Step 1: Chorismate <=> 4-Hydroxybenzoate. Reaction R01302 (ubiC), as in step 1 of module M00117.
Step 2: 4-Hydroxybenzoate + all-trans-Polyprenyl diphosphate => 4-Hydroxy-3-polyprenylbenzoate. Reaction R05000 (ubiA), as in step 2 of module M00117.
Step 3: 4-Hydroxy-3-polyprenylbenzoate => 2-Polyprenylphenol. Reaction R04985 (ubiD, O1V66_02035), as in step 3 of module M00117.
Step 4: 2-Polyprenylphenol => 2-Polyprenyl-6-hydroxyphenol. 2-Polyprenylphenol + Prephenate + Acceptor <=> 2-Polyprenyl-6-hydroxyphenol + Phenylpyruvate + CO2 + Reduced acceptor (R13439, EC 1.97.1.15). Catalysed by 2-(all-trans-polyprenyl)phenol 6-hydroxylase (prephenate) UbiU: O1V66_19700; 2-(all-trans-polyprenyl)phenol 6-hydroxylase (prephenate) UbiV: O1V66_19695.
Step 5: 2-Polyprenyl-6-hydroxyphenol => 2-Polyprenyl-6-methoxyphenol. Reaction R08769 (ubiG), as in step 5 of module M00117.
Step 6: 2-Polyprenyl-6-methoxyphenol => 2-Methoxy-6-all-trans-polyprenyl-1,4-benzoquinol. 2-Polyprenyl-6-methoxyphenol + Prephenate + Acceptor <=> 2-Methoxy-6-all-trans-polyprenyl-1,4-benzoquinol + Phenylpyruvate + CO2 + Reduced acceptor (R13440, EC 1.97.1.15). Catalysed by 2-(all-trans-polyprenyl)phenol 6-hydroxylase (prephenate) UbiU: O1V66_19700; 2-(all-trans-polyprenyl)phenol 6-hydroxylase (prephenate) UbiV: O1V66_19695.
Step 7: 2-Methoxy-6-all-trans-polyprenyl-1,4-benzoquinol => 5-Methoxy-2-methyl-3-(all-trans-polyprenyl)benzene-1,4-diol. Reaction R09737 (ubiE), as in step 7 of module M00117.
Step 8: 5-Methoxy-2-methyl-3-(all-trans-polyprenyl)benzene-1,4-diol => 3-Demethylubiquinol. 5-Methoxy-2-methyl-3-(all-trans-polyprenyl)benzene-1,4-diol + Prephenate + Acceptor <=> 3-Demethylubiquinol + Phenylpyruvate + CO2 + Reduced acceptor (R13441, EC 1.97.1.15). Catalysed by 2-(all-trans-polyprenyl)phenol 6-hydroxylase (prephenate) UbiU: O1V66_19700; 2-(all-trans-polyprenyl)phenol 6-hydroxylase (prephenate) UbiV: O1V66_19695.
Step 9: 3-Demethylubiquinol => Ubiquinol. Reaction R12657 (ubiG), as in step 9 of module M00117.

Pyridoxal phosphate biosynthesis, erythrose-4P => pyridoxal-P (module M00124, complete in this genome):
Step 1: D-Erythrose 4-phosphate <=> 4-Phospho-D-erythronate. D-Erythrose 4-phosphate + NAD+ + H2O <=> 4-Phospho-D-erythronate + NADH + H+ (R01825, EC 1.2.1.72). Catalysed by D-erythrose 4-phosphate dehydrogenase: epd (O1V66_20750).
Step 2: 4-Phospho-D-erythronate <=> 2-Oxo-3-hydroxy-4-phosphobutanoate. 4-Phospho-D-erythronate + NAD+ <=> 2-Oxo-3-hydroxy-4-phosphobutanoate + NADH + H+ (R04210, EC 1.1.1.290). Catalysed by erythronate-4-phosphate dehydrogenase: pdxB (O1V66_01990).
Step 3: 2-Oxo-3-hydroxy-4-phosphobutanoate <=> O-Phospho-4-hydroxy-L-threonine. O-Phospho-4-hydroxy-L-threonine + 2-Oxoglutarate <=> 2-Oxo-3-hydroxy-4-phosphobutanoate + L-Glutamate (R05085, EC 2.6.1.52). Catalysed by phosphoserine aminotransferase: serC (O1V66_11215).
Step 4: O-Phospho-4-hydroxy-L-threonine => 2-Amino-3-oxo-4-phosphonooxybutyrate. O-Phospho-4-hydroxy-L-threonine + NAD+ <=> 2-Amino-3-oxo-4-phosphonooxybutyrate + NADH + H+ (R05681, EC 1.1.1.262). Catalysed by 4-hydroxythreonine-4-phosphate dehydrogenase: pdxA (O1V66_14545).
Step 5: 2-Amino-3-oxo-4-phosphonooxybutyrate => 3-Amino-2-oxopropyl phosphate. 2-Amino-3-oxo-4-phosphonooxybutyrate <=> 3-Amino-2-oxopropyl phosphate + CO2 (R07406, EC 1.1.1.262). Catalysed by 4-hydroxythreonine-4-phosphate dehydrogenase: pdxA.
Step 6: 3-Amino-2-oxopropyl phosphate => Pyridoxine phosphate. 3-Amino-2-oxopropyl phosphate + 1-Deoxy-D-xylulose 5-phosphate <=> Pyridoxine phosphate + Orthophosphate + 2 H2O (R05838, EC 2.6.99.2). Catalysed by pyridoxine 5-phosphate synthase: pdxJ (O1V66_13340).
Step 7: Pyridoxine phosphate => Pyridoxal phosphate. Pyridoxine phosphate + Oxygen <=> Hydrogen peroxide + Pyridoxal phosphate (R00278, EC 1.4.3.5). Catalysed by pyridoxamine 5'-phosphate oxidase: pdxH (O1V66_09580).

De novo pyrimidine biosynthesis, glutamine (+ PRPP) => UMP (module M00051, complete in this genome):
Step 1: L-Glutamine => Carbamoyl phosphate. 2 ATP + L-Glutamine + HCO3- + H2O <=> 2 ADP + Orthophosphate + L-Glutamate + Carbamoyl phosphate (R00575, EC 6.3.5.5). Catalysed by carbamoyl-phosphate synthase large subunit: carB (O1V66_14585); carbamoyl-phosphate synthase small subunit: carA (O1V66_14590).
Step 2: Carbamoyl phosphate => N-Carbamoyl-L-aspartate. Carbamoyl phosphate + L-Aspartate <=> Orthophosphate + N-Carbamoyl-L-aspartate (R01397, EC 2.1.3.2). Catalysed by aspartate carbamoyltransferase catalytic subunit: pyrB (O1V66_14970); aspartate carbamoyltransferase regulatory subunit: pyrI (O1V66_14975).
Step 3: N-Carbamoyl-L-aspartate => (S)-Dihydroorotate. (S)-Dihydroorotate + H2O <=> N-Carbamoyl-L-aspartate (R01993, EC 3.5.2.3). Catalysed by dihydroorotase: O1V66_15255.
Step 4: (S)-Dihydroorotate => Orotate. (S)-Dihydroorotate + Quinone <=> Orotate + Hydroquinone (R01868, EC 1.3.5.2). Catalysed by dihydroorotate dehydrogenase: pyrD (O1V66_11060).
Step 5: Orotate + 5-Phospho-alpha-D-ribose 1-diphosphate => Orotidine 5'-phosphate. Orotidine 5'-phosphate + Diphosphate <=> Orotate + 5-Phospho-alpha-D-ribose 1-diphosphate (R01870, EC 2.4.2.10). Catalysed by orotate phosphoribosyltransferase: pyrE (O1V66_16880).
Step 6: Orotidine 5'-phosphate => UMP. Orotidine 5'-phosphate <=> UMP + CO2 (R00965, EC 4.1.1.23). Catalysed by orotidine-5'-phosphate decarboxylase: pyrF (O1V66_09205).

Pyrimidine ribonucleotide biosynthesis, UMP => UDP/UTP,CDP/CTP (module M00052, complete in this genome):
Step 1: UMP <=> UDP. ATP + UMP <=> ADP + UDP (R00158, EC 2.7.4.22). Catalysed by uridylate kinase: pyrH (O1V66_21540).
Step 2: UDP <=> UTP. ATP + UDP <=> ADP + UTP (R00156, EC 2.7.4.6). Catalysed by nucleoside-diphosphate kinase: ndk (O1V66_00685).
Step 3: UTP => CTP. ATP + UTP + Ammonia <=> ADP + Orthophosphate + CTP (R00571, EC 6.3.4.2). Catalysed by CTP synthase: pyrG (O1V66_14025). Alternatively: ATP + UTP + L-Glutamine + H2O <=> ADP + Orthophosphate + CTP + L-Glutamate (R00573, EC 6.3.4.2). Catalysed by CTP synthase: pyrG.
Step 4: CTP <=> CDP. ATP + CDP <=> ADP + CTP (R00570, EC 2.7.4.6). Catalysed by nucleoside-diphosphate kinase: ndk.

NAD biosynthesis, aspartate => quinolinate => NAD (module M00115, complete in this genome):
Step 1: L-Aspartate => Iminoaspartate. L-Aspartate + Oxygen <=> Iminoaspartate + Hydrogen peroxide (R00481, EC 1.4.3.16). Catalysed by L-aspartate oxidase: nadB (O1V66_13400).
Step 2: Iminoaspartate => Quinolinate. Quinolinate + 2 H2O + Orthophosphate <=> Iminoaspartate + Glycerone phosphate (R04292, EC 2.5.1.72). Catalysed by quinolinate synthase: nadA (O1V66_12030).
Step 3: Quinolinate => Nicotinate D-ribonucleotide. Nicotinate D-ribonucleotide + Diphosphate + CO2 <=> Quinolinate + 5-Phospho-alpha-D-ribose 1-diphosphate (R03348, EC 2.4.2.19). Catalysed by nicotinate-nucleotide pyrophosphorylase (carboxylating): nadC (O1V66_14295).
Step 4: Nicotinate D-ribonucleotide => Deamino-NAD+. ATP + Nicotinate D-ribonucleotide <=> Diphosphate + Deamino-NAD+ (R03005, EC 2.7.7.18). Catalysed by nicotinate-nucleotide adenylyltransferase: nadD (O1V66_12420).
Step 5: Deamino-NAD+ => NAD+. ATP + Deamino-NAD+ + Ammonia <=> AMP + Diphosphate + NAD+ (R00189, EC 6.3.1.5). Catalysed by NAD+ synthase: nadE (O1V66_05515).

Pantothenate biosynthesis, valine/L-aspartate => pantothenate (module M00119, complete in this genome):
Step 1: L-Valine <=> 3-Methyl-2-oxobutanoic acid. L-Valine + 2-Oxoglutarate <=> 3-Methyl-2-oxobutanoic acid + L-Glutamate (R01214, EC 2.6.1.42). Catalysed by branched-chain amino acid aminotransferase: O1V66_16455.
Step 2: 3-Methyl-2-oxobutanoic acid => 2-Dehydropantoate. 5,10-Methylenetetrahydrofolate + 3-Methyl-2-oxobutanoic acid + H2O <=> Tetrahydrofolate + 2-Dehydropantoate (R01226, EC 2.1.2.11). Catalysed by 3-methyl-2-oxobutanoate hydroxymethyltransferase: panB (O1V66_14175).
Step 3: 2-Dehydropantoate => (R)-Pantoate. (R)-Pantoate + NADP+ <=> 2-Dehydropantoate + NADPH + H+ (R02472, EC 1.1.1.169). Catalysed by 2-dehydropantoate 2-reductase: panE (O1V66_13020), O1V66_18135.
Step 4: New starting compound: L-Aspartate => beta-Alanine. L-Aspartate <=> beta-Alanine + CO2 (R00489, EC 4.1.1.11). Catalysed by aspartate 1-decarboxylase: panD (O1V66_14185).
Step 5: (R)-Pantoate + beta-Alanine => Pantothenate. ATP + (R)-Pantoate + beta-Alanine <=> AMP + Diphosphate + Pantothenate (R02473, EC 6.3.2.1). Catalysed by pantoate--beta-alanine ligase: panC (O1V66_14180).

Biotin biosynthesis, pimeloyl-ACP/CoA => biotin (module M00123, complete in this genome):
Step 1: Pimeloyl-[acyl-carrier protein] => 8-Amino-7-oxononanoate. Pimeloyl-[acyl-carrier protein] + L-Alanine <=> 8-Amino-7-oxononanoate + Acyl-carrier protein + CO2 (R10124, EC 2.3.1.47). Catalysed by 8-amino-7-oxononanoate synthase: bioF (O1V66_11895).
Step 2: New starting compound: Pimeloyl-CoA => 8-Amino-7-oxononanoate. Pimeloyl-CoA + L-Alanine <=> 8-Amino-7-oxononanoate + CoA + CO2 (R03210, EC 2.3.1.47). Catalysed by 8-amino-7-oxononanoate synthase: bioF.
Step 3: 8-Amino-7-oxononanoate => 7,8-Diaminononanoate. S-Adenosyl-L-methionine + 8-Amino-7-oxononanoate <=> S-Adenosyl-4-methylthio-2-oxobutanoate + 7,8-Diaminononanoate (R03231, EC 2.6.1.62). Catalysed by adenosylmethionine---8-amino-7-oxononanoate aminotransferase: bioA (O1V66_11905).
Step 4: 7,8-Diaminononanoate => Dethiobiotin. ATP + 7,8-Diaminononanoate + CO2 <=> ADP + Orthophosphate + Dethiobiotin (R03182, EC 6.3.3.3). Catalysed by dethiobiotin synthetase: bioD (O1V66_06780), bioD (O1V66_11885).
Step 5: Dethiobiotin => Biotin. Dethiobiotin + Sulfur donor + 2 S-Adenosyl-L-methionine + 2 e- + 2 H+ <=> Biotin + 2 L-Methionine + 2 5'-Deoxyadenosine (R01078, EC 2.8.1.6). Catalysed by biotin synthase: bioB (O1V66_11900).

Adenine ribonucleotide biosynthesis, IMP => ADP,ATP (module M00049, complete in this genome):
Step 1: IMP => N6-(1,2-Dicarboxyethyl)-AMP. GTP + IMP + L-Aspartate <=> GDP + Orthophosphate + N6-(1,2-Dicarboxyethyl)-AMP (R01135, EC 6.3.4.4). Catalysed by adenylosuccinate synthase: O1V66_08730, O1V66_19395.
Step 2: N6-(1,2-Dicarboxyethyl)-AMP => AMP. N6-(1,2-Dicarboxyethyl)-AMP <=> Fumarate + AMP (R01083, EC 4.3.2.2). Catalysed by adenylosuccinate lyase: purB (O1V66_10370).
Step 3: AMP => ADP. ATP + AMP <=> 2 ADP (R00127, EC 2.7.4.3). Catalysed by adenylate kinase: adk (O1V66_12715).
Step 4: ADP => ATP. ATP + NDP <=> ADP + Nucleoside triphosphate (R00331, EC 2.7.4.6). Catalysed by nucleoside-diphosphate kinase: ndk.

Lipoic acid biosynthesis, plants and bacteria, octanoyl-ACP => dihydrolipoyl-E2/H (module M00881, complete in this genome):
Step 1: Octanoyl-[acp] => [Lipoyl-carrier protein E2]-N6-octanoyl-L-lysine. Octanoyl-[acp] + Lipoyl-carrier protein E2 <=> [Lipoyl-carrier protein E2]-N6-octanoyl-L-lysine + Acyl-carrier protein (R12427, EC 2.3.1.181). Catalysed by lipoyl(octanoyl) transferase: lipB (O1V66_12460).
Step 2: [Lipoyl-carrier protein E2]-N6-octanoyl-L-lysine => Enzyme N6-(dihydrolipoyl)lysine. [Lipoyl-carrier protein E2]-N6-octanoyl-L-lysine + [Fe-S] cluster scaffold protein carrying a [4Fe-4S]2+ cluster + 2 S-Adenosyl-L-methionine + 2 Reduced [2Fe-2S] ferredoxin + 8 H+ <=> Enzyme N6-(dihydrolipoyl)lysine + [Fe-S] cluster scaffold protein + 2 Hydrogen sulfide + 4 Fe2+ + 2 L-Methionine + 2 5'-Deoxyadenosine + 2 Oxidized [2Fe-2S] ferredoxin (R12423, EC 2.8.1.8). Catalysed by lipoyl synthase: lipA (O1V66_12465).
Step 3: From the substrate of step 1: Octanoyl-[acp] => [Glycine cleavage system H]-N6-octanoyl-L-lysine. Octanoyl-[acp] + Glycine cleavage system H <=> [Glycine cleavage system H]-N6-octanoyl-L-lysine + Acyl-carrier protein (R12428, EC 2.3.1.181). Catalysed by lipoyl(octanoyl) transferase: lipB.
Step 4: [Glycine cleavage system H]-N6-octanoyl-L-lysine => Dihydrolipoylprotein. [Glycine cleavage system H]-N6-octanoyl-L-lysine + [Fe-S] cluster scaffold protein carrying a [4Fe-4S]2+ cluster + 2 S-Adenosyl-L-methionine + 2 Reduced [2Fe-2S] ferredoxin + 8 H+ <=> Dihydrolipoylprotein + [Fe-S] cluster scaffold protein + 2 Hydrogen sulfide + 4 Fe2+ + 2 L-Methionine + 2 5'-Deoxyadenosine + 2 Oxidized [2Fe-2S] ferredoxin (R12424, EC 2.8.1.8). Catalysed by lipoyl synthase: lipA.

Heme biosynthesis, plants and bacteria, glutamate => heme (module M00121, partly present):
Step 1: L-Glutamate => L-Glutamyl-tRNA(Glu). tRNA(Glu) + L-Glutamate + ATP <=> L-Glutamyl-tRNA(Glu) + Diphosphate + AMP (R05578, EC 6.1.1.17). Catalysed by glutamyl-tRNA synthetase: gltX (O1V66_01310).
Step 2: L-Glutamyl-tRNA(Glu) => (S)-4-Amino-5-oxopentanoate. Reaction R04109. No gene is listed for this step.
Step 3: (S)-4-Amino-5-oxopentanoate => 5-Aminolevulinate. 5-Aminolevulinate <=> (S)-4-Amino-5-oxopentanoate (R02272, EC 5.4.3.8). Catalysed by glutamate-1-semialdehyde 2,1-aminomutase: hemL (O1V66_14090).
Step 4: 5-Aminolevulinate => Porphobilinogen. 2 5-Aminolevulinate <=> Porphobilinogen + 2 H2O (R00036, EC 4.2.1.24). Catalysed by porphobilinogen synthase: hemB (O1V66_03565).
Step 5: Porphobilinogen => Hydroxymethylbilane. 4 Porphobilinogen + H2O <=> Hydroxymethylbilane + 4 Ammonia (R00084, EC 2.5.1.61). Catalysed by hydroxymethylbilane synthase: hemC (O1V66_16310).
Step 6: Hydroxymethylbilane => Uroporphyrinogen III. Hydroxymethylbilane <=> Uroporphyrinogen III + H2O (R03165, EC 4.2.1.75). Catalysed by uroporphyrinogen-III synthase: hemD (O1V66_16315).
Step 7: Uroporphyrinogen III => Coproporphyrinogen III. Uroporphyrinogen III <=> Coproporphyrinogen III + 4 CO2 (R03197, EC 4.1.1.37). Catalysed by uroporphyrinogen decarboxylase: hemE (O1V66_15815).
Step 8: Coproporphyrinogen III => Protoporphyrinogen IX. Coproporphyrinogen III + 2 S-Adenosyl-L-methionine <=> Protoporphyrinogen IX + 2 CO2 + 2 L-Methionine + 2 5'-Deoxyadenosine (R06895, EC 1.3.98.3). Catalysed by oxygen-independent coproporphyrinogen III oxidase: hemN (O1V66_17075).
Step 9: Protoporphyrinogen IX => Protoporphyrin. Protoporphyrinogen IX + 3 Quinone <=> Protoporphyrin + 3 Hydroquinone (R09489, EC 1.3.5.3). Catalysed by menaquinone-dependent protoporphyrinogen oxidase: hemG (O1V66_15960).
Step 10: Protoporphyrin => Heme. Protoporphyrin + Fe2+ <=> Heme + 2 H+ (R00310, EC 4.98.1.1). Catalysed by protoporphyrin/coproporphyrin ferrochelatase: hemH (O1V66_12710).

Riboflavin biosynthesis, plants and bacteria, GTP => riboflavin/FMN/FAD (module M00125, partly present):
Step 1: GTP => 2,5-Diamino-6-(5-phospho-D-ribosylamino)pyrimidin-4(3H)-one. GTP + 4 H2O <=> Formate + 2,5-Diamino-6-(5-phospho-D-ribosylamino)pyrimidin-4(3H)-one + 2 Orthophosphate (R00425, EC 3.5.4.25). Catalysed by GTP cyclohydrolase II: ribA (O1V66_09230).
Step 2: 2,5-Diamino-6-(5-phospho-D-ribosylamino)pyrimidin-4(3H)-one => 5-Amino-6-(5'-phosphoribosylamino)uracil. 2,5-Diamino-6-(5-phospho-D-ribosylamino)pyrimidin-4(3H)-one + H2O <=> 5-Amino-6-(5'-phosphoribosylamino)uracil + Ammonia (R03459, EC 3.5.4.26). Catalysed by diaminohydroxyphosphoribosylaminopyrimidine deaminase / 5-amino-6-(5-phosphoribosylamino)uracil reductase: ribD (O1V66_13085).
Step 3: 5-Amino-6-(5'-phosphoribosylamino)uracil => 5-Amino-6-(5'-phospho-D-ribitylamino)uracil. 5-Amino-6-(5'-phospho-D-ribitylamino)uracil + NADP+ <=> 5-Amino-6-(5'-phosphoribosylamino)uracil + NADPH + H+ (R03458, EC 1.1.1.193). Catalysed by diaminohydroxyphosphoribosylaminopyrimidine deaminase / 5-amino-6-(5-phosphoribosylamino)uracil reductase: ribD.
Step 4: 5-Amino-6-(5'-phospho-D-ribitylamino)uracil => 5-Amino-6-(1-D-ribitylamino)uracil. 5-Amino-6-(5'-phospho-D-ribitylamino)uracil + H2O <=> 5-Amino-6-(1-D-ribitylamino)uracil + Orthophosphate (R07280, EC 3.1.3.104). Catalysed by FMN hydrolase / 5-amino-6-(5-phospho-D-ribitylamino)uracil phosphatase: O1V66_18375; FMN hydrolase / 5-amino-6-(5-phospho-D-ribitylamino)uracil phosphatase: yigB (O1V66_16280).
Step 5: New starting compound: D-Ribulose 5-phosphate => L-3,4-Dihydroxybutan-2-one 4-phosphate. D-Ribulose 5-phosphate <=> L-3,4-Dihydroxybutan-2-one 4-phosphate + Formate (R07281, EC 4.1.99.12). Catalysed by 3,4-dihydroxy 2-butanone 4-phosphate synthase: ribB (O1V66_20260).
Step 6: 5-Amino-6-(1-D-ribitylamino)uracil + L-3,4-Dihydroxybutan-2-one 4-phosphate => 6,7-Dimethyl-8-(D-ribityl)lumazine. 5-Amino-6-(1-D-ribitylamino)uracil + L-3,4-Dihydroxybutan-2-one 4-phosphate <=> 6,7-Dimethyl-8-(D-ribityl)lumazine + 2 H2O + Orthophosphate (R04457, EC 2.5.1.78). Catalysed by 6,7-dimethyl-8-ribityllumazine synthase: O1V66_12580, ribE (O1V66_13080).
Step 7: 6,7-Dimethyl-8-(D-ribityl)lumazine => Riboflavin. 2 6,7-Dimethyl-8-(D-ribityl)lumazine <=> Riboflavin + 5-Amino-6-(1-D-ribitylamino)uracil (R00066, EC 2.5.1.9). Catalysed by riboflavin synthase: O1V66_09675.
Step 8: Riboflavin => FMN. Reaction R00549. No gene is listed for this step.
Step 9: FMN => FAD. Reaction R00161. No gene is listed for this step.

Tetrahydrofolate biosynthesis, GTP => THF (module M00126, partly present):
Step 1: GTP => Formamidopyrimidine nucleoside triphosphate. GTP + H2O <=> Formamidopyrimidine nucleoside triphosphate (R00428, EC 3.5.4.16). Catalysed by GTP cyclohydrolase IA: folE (O1V66_11425).
Step 2: Formamidopyrimidine nucleoside triphosphate => 2,5-Diaminopyrimidine nucleoside triphosphate. Formamidopyrimidine nucleoside triphosphate + H2O <=> 2,5-Diaminopyrimidine nucleoside triphosphate + Formate (R05046, EC 3.5.4.16). Catalysed by GTP cyclohydrolase IA: folE.
